247156.8 (emmamglass/ProbioticsAndWomensHealth): Benzoate degradation
Organism: Nocardia farcinica IFM 10152
24 reactions and 71 genes.
The model file names no subsystems; reactions are grouped by the subsystem or pathway that their identifiers have in BiGG, VMH, KEGG or MetaCyc, so a group may be only a fragment of its pathway.
Gene identifiers with a prefix, such as src:M271_08520, appear to be sequence matches in KEGG and can belong to other species.

1. rxn03896 (rxn03896_c), EC 6.2.1.-
   Hexahydrobenzoic acid + ATP + CoA → Cyclohexane-1-carboxyl-CoA + AMP + PPi + H+  (cytosol)
   Genes: src:M271_08520

2. rxn03864 (rxn03864_c), EC 1.1.1.-
   2-Hydroxycyclohexane-1-carboxyl-CoA + NAD → 2-Oxocyclohexane-1-carbonyl-CoA + NADH + H+  (cytosol)
   Genes: fri:FraEuI1c_4363 or msal:DSM43276_01244 or srn:A4G23_05459 or sphd:HY78_26210 or nfa:NFA_32290 or ssan:NX02_14900 or reh:H16_B1696

3. 2-Pyrone-4,6-dicarboxylate lactonohydrolase (rxn02980_c), EC 3.1.1.57
   2-Pyrone-4,6-dicarboxylate + H2O ⇌ 4-Carboxy-2-hydroxyhexa-2,4-dienedioate + H+  (cytosol)
   Genes: shum:STHU_14070

4. 2-Hydroxy-4-oxobutane-1,2,4-tricarboxylate 2,3-hydro-lyase (rxn03089_c), EC 4.2.1.83
   4-Carboxy-4-hydroxy-2-oxoadipate ⇌ 4-Oxalomesaconate + H2O  (cytosol)
   Genes: noa:BKM31_31865 or cmag:CBW24_02300 or mgo:AFA91_01510 or paut:Pdca_48080

5. Catechol:oxygen 1,2-oxidoreductase(decyclizing) (rxn00588_c), EC 1.13.11.1
   Catechol + O2 → cis,cis-Muconate + 2 H+  (cytosol)
   Genes: nfa:NFA_35220

6. 2,5-Dihydro-5-oxofuran-2-acetate lyase (decyclizing) (rxn15641_c), EC 5.5.1.1
   H+ + cis,cis-Muconate ⇌ (+)-Muconolactone  (cytosol)
   Genes: gms:SOIL9_38760

7. (S)-5-oxo-2,5-dihydrofuran-2-acetate delta3-delat2-isomerase (rxn15642_c), EC 5.3.3.4
   (+)-Muconolactone → 3-oxoadipate-enol-lactone  (cytosol)
   Genes: nfa:NFA_35230

8. 4-Carboxymethylbut-3-en-4-olide enol-lactonohydrolase (rxn02144_c), EC 3.1.1.24
   3-oxoadipate-enol-lactone + H2O ⇌ 3-Oxoadipate + H+  (cytosol)
   Genes: pdx:Psed_5053 or daa:AKL17_3716 or rgi:RGI145_19280 or nfa:NFA_15720 or abai:IMCC26256_11305 or sbh:SBI_09192 or nsr:NS506_04778 or cpau:EHF44_19565 or metp:C1M51_07500 or sgs:AVL59_26155 or hlm:DV707_12205 or pri:PRIO_5896 or cfus:CYFUS_009410 or pall:UYA_06145 or ase:ACPL_6319 or shy:SHJG_7604 or mmar:MODMU_5105 or hru:Halru_2066 or pms:KNP414_06909

9. 4-Carboxymuconolactone carboxy-lyase (rxn02483_c), EC 4.1.1.44
   4-Carboxymuconolactone + H+ → CO2 + 3-oxoadipate-enol-lactone  (cytosol)
   Genes: amq:AMETH_1373 or mphl:MPHLCCUG_03778 or nfa:NFA_25800 or rgi:RGI145_19280 or nfa:NFA_46600 or cpau:EHF44_19565 or mdu:MDUV_04580 or drg:H9K76_20715 or shy:SHJG_7604

10. benzoate 1,2-dioxygenase (rxn03897_c), EC 1.14.12.10
   Benzoate + NADH + O2 + H+ → cis-1,2-dihydroxybenzoate + NAD  (cytosol)
   Genes: nsr:NS506_04045 or bcen:DM39_5093 or nfa:NFA_28450

11. rxn03898 (rxn03898_c), EC 1.14.12.10
   NADPH + O2 + H+ + Benzoate → NADP + cis-1,2-dihydroxybenzoate  (cytosol)
   Genes: nsr:NS506_04045 or bcen:DM39_5093 or nfa:NFA_28450

12. pimeloyl-CoA:NAD+ oxidoreductase (rxn03622_c), EC 1.3.1.62
   Pimeloyl-CoA + NAD ⇌ 6-Carboxyhex-2-enoyl-CoA + NADH + H+  (cytosol)
   Genes: rme:Rmet_5530 or reh:H16_B0372 or adn:Alide_3276

13. 4-Hydroxy-4-Methyl-2-Oxoglutarate Pyruvate-Lyase (Pyruvate-Forming) (rxn00004_c), EC 4.1.3.17
   Parapyruvate ⇌ 2 Pyruvate  (cytosol)
   Genes: stre:GZL_00903 or miu:ABE85_00270

14. 4-Carboxy-4-Hydroxy-2-Oxoadipate Oxaloacetate-Lyase (Pyruvate-Forming) (rxn00255_c), EC 4.1.3.17
   4-Carboxy-4-hydroxy-2-oxoadipate ⇌ Pyruvate + Oxaloacetate  (cytosol)
   Genes: stre:GZL_00903 or miu:ABE85_00270

15. (S)-3-Hydroxybutanoyl-CoA:NADP+ oxidoreductase (rxn34632_c), EC 1.1.1.157
   NADPH + H+ + Acetoacetyl-CoA ⇌ NADP + (S)-3-Hydroxybutyryl-CoA  (cytosol)
   Genes: nfa:NFA_38400 or nfa:NFA_52290 or nfa:NFA_21590 or nfa:NFA_20450

16. Catechol:oxygen 2,3-oxidoreductase(decyclizing) (rxn00587_c), EC 1.13.11.2
   O2 + Catechol → 2-Hydroxymuconic semialdehyde + H+  (cytosol)
   Genes: nfa:NFA_30490 or hni:W911_01655 or nfr:ERS450000_01319

17. 2-Hydroxymuconate semialdehyde:NAD+ 6-oxidoreductase (rxn01993_c), EC 1.2.1.32, 1.2.1.85
   H2O + NAD + 2-Hydroxymuconic semialdehyde ⇌ 2-Hydroxymuconate + NADH + 2 H+  (cytosol)
   Genes: nfa:NFA_30520

18. 4-oxalocrotonate tautomerase (rxn02788_c), EC 5.3.2.-, 5.3.2.6
   2-Hydroxymuconate ⇌ 4-Oxalocrotonate  (cytosol)
   Genes: nfa:NFA_30440 or simp:C6571_05795

19. 4-Oxalocrotonate carboxy-lyase (rxn01894_c), EC 4.1.1.77
   4-Oxalocrotonate + H+ → CO2 + Oxopent-4-enoate  (cytosol)
   Genes: nfa:NFA_30430

20. 2-Hydroxymuconate-Semialdehyde Formylhydrolase (rxn01896_c), EC 3.7.1.9
   H2O + 2-Hydroxymuconic semialdehyde → Formate + H+ + Oxopent-4-enoate  (cytosol)
   Genes: pat:Patl_0074

21. 2,3-dihydroxybenzenesulfonate 2,3-dioxygenase (rxn07602_c), EC 1.13.11.2
   3-Sulfocatechol + H2O + O2 → 2-Hydroxymuconate + 2 H+ + Sulfite  (cytosol)
   Genes: nfa:NFA_30490 or hni:W911_01655 or nfr:ERS450000_01319

22. Protocatechuate:oxygen 3,4-oxidoreductase (decyclizing) (rxn01192_c), EC 1.13.11.3
   O2 + Protocatechuate → 3-Carboxy-cis,cis-muconate + 2 H+  (cytosol)
   Genes: rag:B739_1836

23. 3-hydroxypimeloyl-CoA:NAD+ oxidoreductase (rxn03617_c), EC 1.1.1.259
   3-Hydroxypimelyl-CoA + NAD ⇌ 3-Ketopimelyl-CoA + NADH + H+  (cytosol)
   Genes: cbw:RR42_s3042 or nfa:NFA_2860

24. dicarboxylate 3oxoacyl-coa thiolase (c7:0) (rxn03866_c), EC 2.3.1.-
   3-Ketopimelyl-CoA + CoA ⇌ Glutaryl-CoA + Acetyl-CoA  (cytosol)
   Genes: nfa:NFA_20950 or nfa:NFA_46060 or nfa:NFA_43320 or rhb:NY08_2146 or cef:CE0673 or nfa:NFA_55420 or nfa:NFA_35170